Pentose phosphate pathway in Ligilactobacillus salivarius
Subsystem of Lactobacillus salivarius strain BCRC 12574 (Tjmoutinho/Lactobacillus), a genome-scale metabolic model of Ligilactobacillus salivarius. It holds 13 reactions and 16 genes.
The model file names no subsystems; reactions are grouped by the subsystem or pathway that their identifiers have in BiGG, VMH, KEGG or MetaCyc, so a group may be only a fragment of its pathway.

- ATP + D-Ribose <-> ADP + H+ + ribose-5-phosphate in the cytosol. ATP:D-ribose 5-phosphotransferase (EC 2.7.1.15), encoded by 1624__SBML_DOTpSBML_DOT__peg_._331.
- ATP + ribose-5-phosphate <-> AMP + H+ + PRPP in the cytosol. ATP:D-ribose-5-phosphate diphosphotransferase (EC 2.7.6.1), encoded by 1624__SBML_DOTpSBML_DOT__peg_._446 or 1624__SBML_DOTpSBML_DOT__peg_._832.
- Glyceraldehyde3-phosphate + Sedoheptulose7-phosphate <-> ribose-5-phosphate + D-Xylulose5-phosphate in the cytosol. Sedoheptulose-7-phosphate:D-glyceraldehyde-3-phosphate glycolaldehyde transferase (EC 2.2.1.1), encoded by 1624__SBML_DOTpSBML_DOT__peg_._1770.
- Ribose 1-phosphate <-> ribose-5-phosphate in the cytosol. D-Ribose 1,5-phosphomutase (EC 5.4.2.2, 5.4.2.7), encoded by 1624__SBML_DOTpSBML_DOT__peg_._1157.
- D-Ribulose5-phosphate <-> D-Xylulose5-phosphate in the cytosol. D-Ribulose-5-phosphate 3-epimerase (EC 5.1.3.1), encoded by (1624__SBML_DOTpSBML_DOT__peg_._1772 or 1624__SBML_DOTpSBML_DOT__peg_._1979) or 1624__SBML_DOTpSBML_DOT__peg_._894.
- Phosphate + D-Xylulose5-phosphate -> H2O + Glyceraldehyde3-phosphate + Acetylphosphate in the cytosol. D-Xylulose 5-phosphate D-glyceraldehyde-3-phosphate-lyase (adding phosphate; acetyl-phosphate-forming) (EC 4.1.2.22, 4.1.2.9), encoded by 1624__SBML_DOTpSBML_DOT__peg_._935.
- Glyceraldehyde3-phosphate + Sedoheptulose7-phosphate <-> D-fructose-6-phosphate + D-Erythrose4-phosphate in the cytosol. sedoheptulose-7-phosphate:D-glyceraldehyde-3-phosphate glyceronetransferase (EC 2.2.1.2), encoded by 1624__SBML_DOTpSBML_DOT__peg_._1771 or 1624__SBML_DOTpSBML_DOT__peg_._1871.
- ATP + 2-keto-3-deoxygluconate <-> ADP + H+ + 2-Keto-3-deoxy-6-phosphogluconate in the cytosol. ATP:2-dehydro-3-deoxy-D-gluconate 6-phosphotransferase (EC 2.7.1.178, 2.7.1.45), encoded by 1624__SBML_DOTpSBML_DOT__peg_._856.
- ATP + Glycerate <-> ADP + H+ + 2-Phospho-D-glycerate in the cytosol. ATP:(R)-glycerate 2-phosphotransferase (EC 2.7.1.-, 2.7.1.165, 2.7.1.31), encoded by 1624__SBML_DOTpSBML_DOT__peg_._767.
- ADP + H+ + deoxyribose-5-phosphate <-> ATP + Thyminose in the cytosol. Deoxyribokinase (EC 2.7.1.15), encoded by 1624__SBML_DOTpSBML_DOT__peg_._331.
- NADP + beta-D-Glucose 6-phosphate <-> NADPH + H+ + 6-phospho-D-glucono-1-5-lactone in the cytosol. beta-D-Glucose-6-phosphate:NADP+ 1-oxoreductase (EC 1.1.1.49), encoded by 1624__SBML_DOTpSBML_DOT__peg_._289.
- H2O + 6-phospho-D-glucono-1-5-lactone -> H+ + 6-Phospho-D-gluconate in the cytosol. 6-Phospho-D-glucono-1,5-lactone lactonohydrolase (EC 3.1.1.31), encoded by 1624__SBML_DOTpSBML_DOT__peg_._1278.
- NADP + 6-Phospho-D-gluconate -> NADPH + CO2 + D-Ribulose5-phosphate in the cytosol. 6-Phospho-D-gluconate:NADP+ 2-oxidoreductase (decarboxylating) (EC 1.1.1.351, 1.1.1.44), encoded by 1624__SBML_DOTpSBML_DOT__peg_._1726.